Phenylalanine metabolism in Dickeya parazeae Ech586
Subsystem of Dickeya_0 (cgj-tang/MAMBO_MCMC_run), a genome-scale metabolic model of Dickeya parazeae Ech586. It holds 6 reactions and 11 genes.
The model file names no subsystems; reactions are grouped by the subsystem or pathway that their identifiers have in BiGG, VMH, KEGG or MetaCyc, so a group may be only a fragment of its pathway.

1. acetaldehyde:NAD+ oxidoreductase (CoA-acetylating) (rxn00171_c0), EC 1.2.1.10
   NAD + CoA + Acetaldehyde <=> NADH + Acetyl-CoA + H+  (cytosol_0)
   Genes: (fig|590409.4.peg.2159) or (fig|590409.4.peg.3213)

2. L phenylalanine carboxy lyase phenylethylamine forming (rxn00497_c0), EC 4.1.1.28, 4.1.1.53
   L-Phenylalanine + H+ => CO2 + Phenethylamine  (cytosol_0)
   Genes: fig|590409.4.peg.185

3. (S)-3-hydroxyacyl-CoA:NAD+ oxidoreductase (rxn04750_c0), EC 1.1.1.157, 1.1.1.35
   NAD + 4 H+ + (3S)-3-Hydroxyadipyl-CoA <=> NADH + 3-Oxoadipyl-CoA  (cytosol_0)
   Genes: (((fig|590409.4.peg.203) or (fig|590409.4.peg.2814)) and unknown gene) or ((fig|590409.4.peg.2814) or (fig|590409.4.peg.203))

4. L phenylalanine ammonia lyase trans cinnamate forming (rxn00495_c0), EC 4.3.1.24, 4.3.1.25, 4.3.1.5
   L-Phenylalanine <=> NH3 + (E)-Cinnamate  (cytosol_0)
   Genes: (fig|590409.4.peg.2962) or (fig|590409.4.peg.2952)

5. L-Phenylalanine:2-oxoglutarate aminotransferase (rxn00493_c0), EC 2.6.1.1, 2.6.1.5, 2.6.1.57
   2-Oxoglutarate + L-Phenylalanine <=> L-Glutamate + Phenylpyruvate  (cytosol_0)
   Genes: (fig|590409.4.peg.3466) or (((fig|590409.4.peg.3381) or (fig|590409.4.peg.2286)) and unknown gene)

6. Phenylpyruvate:oxygen oxidoreductase (hydroxylating,decarboxylating) (rxn00999_c0), EC 1.13.11.27
   O2 + Phenylpyruvate => CO2 + 2-Hydroxyphenylacetate  (cytosol_0)
   Genes: (fig|590409.4.peg.4241) or (fig|590409.4.peg.4241)

Genes: fig|590409.4.peg.2159, fig|590409.4.peg.3213, fig|590409.4.peg.4241, fig|590409.4.peg.185, fig|590409.4.peg.203, fig|590409.4.peg.2814, fig|590409.4.peg.2962, fig|590409.4.peg.2952, fig|590409.4.peg.3466, fig|590409.4.peg.3381, fig|590409.4.peg.2286